A KEGG organism pathway
Organism: Pectobacterium atrosepticum 21A (Prokaryotes > Bacteria > Enterobacteria > Pectobacterium)
Genes are placed on KEGG's reference pathway by orthology. The organism may not use every step.

Reaction sequence 1:
1. Phosphoenolpyruvate + D-Erythrose 4-phosphate => 2-Dehydro-3-deoxy-D-arabino-heptonate 7-phosphate. Phosphoenolpyruvate + D-Erythrose 4-phosphate + H2O <=> 2-Dehydro-3-deoxy-D-arabino-heptonate 7-phosphate + Orthophosphate (R01826, EC 2.5.1.54). Catalysed by 3-deoxy-7-phosphoheptulonate synthase: aroG (GZ59_14170), aroH (GZ59_27530), aroF (GZ59_33830).
2. 2-Dehydro-3-deoxy-D-arabino-heptonate 7-phosphate => 3-Dehydroquinate. 2-Dehydro-3-deoxy-D-arabino-heptonate 7-phosphate <=> 3-Dehydroquinate + Orthophosphate (R03083, EC 4.2.3.4). Catalysed by 3-dehydroquinate synthase: aroB (GZ59_41470).
3. 3-Dehydroquinate <=> 3-Dehydroshikimate. 3-Dehydroquinate <=> 3-Dehydroshikimate + H2O (R03084, EC 4.2.1.10). Catalysed by 3-dehydroquinate dehydratase II: aroQ (GZ59_02940).
4. 3-Dehydroshikimate <=> Shikimate. Shikimate + NADP+ <=> 3-Dehydroshikimate + NADPH + H+ (R02413, EC 1.1.1.25). Catalysed by shikimate dehydrogenase: aroE (GZ59_40510).
5. Shikimate => Shikimate 3-phosphate. ATP + Shikimate <=> ADP + Shikimate 3-phosphate (R02412, EC 2.7.1.71). Catalysed by shikimate kinase: aroL (GZ59_11300), aroK (GZ59_41480).
6. Shikimate 3-phosphate <=> 5-O-(1-Carboxyvinyl)-3-phosphoshikimate. Phosphoenolpyruvate + Shikimate 3-phosphate <=> Orthophosphate + 5-O-(1-Carboxyvinyl)-3-phosphoshikimate (R03460, EC 2.5.1.19). Catalysed by 3-phosphoshikimate 1-carboxyvinyltransferase: aroA (GZ59_19670).
7. 5-O-(1-Carboxyvinyl)-3-phosphoshikimate => Chorismate. 5-O-(1-Carboxyvinyl)-3-phosphoshikimate <=> Chorismate + Orthophosphate (R01714, EC 4.2.3.5). Catalysed by chorismate synthase: aroC (GZ59_30740).

Reaction sequence 2:
1. Chorismate => Anthranilate. Chorismate + Ammonia <=> Anthranilate + Pyruvate + H2O (R00985, EC 4.1.3.27). Catalysed by anthranilate synthase component I: trpE (GZ59_22650); anthranilate synthase component II: trpG (GZ59_22640). Alternatively: Chorismate + L-Glutamine <=> Anthranilate + Pyruvate + L-Glutamate (R00986, EC 4.1.3.27). Catalysed by anthranilate synthase component I: trpE; anthranilate synthase component II: trpG.
2. Anthranilate <=> N-(5-Phospho-D-ribosyl)anthranilate. N-(5-Phospho-D-ribosyl)anthranilate + Diphosphate <=> Anthranilate + 5-Phospho-alpha-D-ribose 1-diphosphate (R01073, EC 2.4.2.18). Catalysed by anthranilate phosphoribosyltransferase: trpD (GZ59_22630).
3. N-(5-Phospho-D-ribosyl)anthranilate <=> 1-(2-Carboxyphenylamino)-1-deoxy-D-ribulose 5-phosphate (R03509, EC 5.3.1.24). Catalysed by indole-3-glycerol phosphate synthase / phosphoribosylanthranilate isomerase: trpC (GZ59_22620).
4. 1-(2-Carboxyphenylamino)-1-deoxy-D-ribulose 5-phosphate <=> Indoleglycerol phosphate. 1-(2-Carboxyphenylamino)-1-deoxy-D-ribulose 5-phosphate <=> Indoleglycerol phosphate + CO2 + H2O (R03508, EC 4.1.1.48). Catalysed by indole-3-glycerol phosphate synthase / phosphoribosylanthranilate isomerase: trpC.
5. Indoleglycerol phosphate <=> L-Tryptophan. L-Serine + Indoleglycerol phosphate <=> L-Tryptophan + D-Glyceraldehyde 3-phosphate + H2O (R02722, EC 4.2.1.20). Catalysed by tryptophan synthase alpha chain: trpA (GZ59_22600); tryptophan synthase beta chain: trpB (GZ59_22610).

Reaction sequence 3:
1. Chorismate <=> Prephenate (R01715, EC 5.4.99.5). Catalysed by chorismate mutase: GZ59_14880; chorismate mutase / prephenate dehydratase: pheA (GZ59_33810); chorismate mutase / prephenate dehydrogenase: tyrA (GZ59_33820).
2. Prephenate => Phenylpyruvate. Prephenate <=> Phenylpyruvate + H2O + CO2 (R01373, EC 4.2.1.51). Catalysed by chorismate mutase / prephenate dehydratase: pheA.
3. Phenylpyruvate <=> L-Phenylalanine. L-Phenylalanine + 2-Oxoglutarate <=> Phenylpyruvate + L-Glutamate (R00694, EC 2.6.1.1, 2.6.1.57, 2.6.1.9). Catalysed by aspartate aminotransferase: aatA (GZ59_45840); aspartate aminotransferase: aspC (GZ59_20210); histidinol-phosphate aminotransferase: GZ59_23110, hisC (GZ59_19780); aromatic-amino-acid transaminase: tyrB (GZ59_36990).

Reaction sequence 4:
1. Chorismate <=> Prephenate. Reaction R01715 (GZ59_14880, pheA, tyrA), as in step 1 of reaction sequence 3.
2. Prephenate <=> 3-(4-Hydroxyphenyl)pyruvate. Prephenate + NAD+ <=> 3-(4-Hydroxyphenyl)pyruvate + CO2 + NADH + H+ (R01728, EC 1.3.1.12). Catalysed by chorismate mutase / prephenate dehydrogenase: tyrA.
3. 3-(4-Hydroxyphenyl)pyruvate <=> L-Tyrosine. L-Tyrosine + 2-Oxoglutarate <=> 3-(4-Hydroxyphenyl)pyruvate + L-Glutamate (R00734, EC 2.6.1.1, 2.6.1.57, 2.6.1.9). Catalysed by aspartate aminotransferase: aatA; aspartate aminotransferase: aspC; histidinol-phosphate aminotransferase: GZ59_23110, hisC; aromatic-amino-acid transaminase: tyrB.

Further reactions:
Prephenate => L-Arogenate. Oxaloacetate + L-Arogenate <=> L-Aspartate + Prephenate (R01731, EC 2.6.1.57). Catalysed by aromatic-amino-acid transaminase: tyrB.
L-Arogenate => L-Phenylalanine. L-Arogenate <=> L-Phenylalanine + H2O + CO2 (R00691, EC 4.2.1.51). Catalysed by chorismate mutase / prephenate dehydratase: pheA.
Indoleglycerol phosphate <=> Indole. Indoleglycerol phosphate <=> Indole + D-Glyceraldehyde 3-phosphate (R02340, EC 4.2.1.20). Catalysed by tryptophan synthase alpha chain: trpA; tryptophan synthase beta chain: trpB.
Indole => L-Tryptophan. L-Serine + Indole <=> L-Tryptophan + H2O (R00674, EC 4.2.1.20). Catalysed by tryptophan synthase alpha chain: trpA; tryptophan synthase beta chain: trpB.

Name of this pathway: Phenylalanine, tyrosine and tryptophan biosynthesis - Pectobacterium atrosepticum 21A
KEGG pathway pato00400
Class: Metabolism > Amino acid metabolism

Modules complete in this genome:
Shikimate pathway, phosphoenolpyruvate + erythrose-4P => chorismate (M00022)
Tryptophan biosynthesis, chorismate => tryptophan (M00023)
Phenylalanine biosynthesis, chorismate => phenylpyruvate => phenylalanine (M00024)
Tyrosine biosynthesis, chorismate => HPP => tyrosine (M00025)
